Pyruvate Metabolism in Escherichia coli (genome 562.50637)
Subsystem of BiGGr 562_50637, a genome-scale metabolic model of Escherichia coli (genome 562.50637). It holds 10 reactions and 39 genes.
The model file names no subsystems; reactions are grouped by the subsystem or pathway that their identifiers have in BiGG, VMH, KEGG or MetaCyc, so a group may be only a fragment of its pathway.

1. acetate kinase, EC 2.7.2.1, 2.7.2.15
   acetate + ATP(4-) <=> acetyl phosphate(2-) + ADP(3-)  (cytosol)
   Genes: BPFPEAIK_05246 or BPFPEAIK_04595 or BPFPEAIK_06534

2. phosphotransacetylase, EC 2.3.1.8
   acetyl-CoA(4-) + phosphate <=> acetyl phosphate(2-) + coenzyme A(4-)  (cytosol)
   Genes: BPFPEAIK_05248 or BPFPEAIK_05456

3. acetaldehyde dehydrogenase (acetylating), EC 1.2.1.10
   acetaldehyde + coenzyme A(4-) + NAD(1-) <=> acetyl-CoA(4-) + hydron + NADH(2-)  (cytosol)
   Genes: BPFPEAIK_02349 or BPFPEAIK_03760

4. Pyruvate synthase
   2 Flavodoxin semi oxidized + coenzyme A(4-) + pyruvate <=> 2 Flavodoxin reduced + acetyl-CoA(4-) + CO2 + hydron  (cytosol)
   Genes: (BPFPEAIK_03961 and BPFPEAIK_02810) or (BPFPEAIK_03961 and BPFPEAIK_06201)

5. alcohol dehydrogenase (ethanol), EC 1.1.1.1, 1.1.1.71
   ethanol + NAD(1-) <=> acetaldehyde + hydron + NADH(2-)  (cytosol)
   Genes: BPFPEAIK_03760 or BPFPEAIK_04095

6. oxaloacetate decarboxylase, EC 1.1.1.38, 1.1.1.40, 4.1.1.3
   hydron + oxaloacetate(2-) => CO2 + pyruvate  (cytosol)
   Genes: BPFPEAIK_04596

7. pyruvate formate lyase, EC 2.3.1.54
   coenzyme A(4-) + pyruvate => acetyl-CoA(4-) + formate  (cytosol)
   Genes: (BPFPEAIK_03137 and BPFPEAIK_03140) or (BPFPEAIK_03137 and BPFPEAIK_06533) or (BPFPEAIK_01214 and BPFPEAIK_01217) or ((BPFPEAIK_03137 and BPFPEAIK_03140) and BPFPEAIK_05648)

8. Formate-hydrogen lyase
   formate + hydron => CO2 + dihydrogen  (cytosol)
   Genes: (BPFPEAIK_01428 and (BPFPEAIK_05507 and BPFPEAIK_05503 and BPFPEAIK_05500 and BPFPEAIK_05494 and BPFPEAIK_05496 and BPFPEAIK_05501 and BPFPEAIK_05508 and BPFPEAIK_05506 and BPFPEAIK_05498 and BPFPEAIK_05493)) or (BPFPEAIK_01428 and (BPFPEAIK_05934 and BPFPEAIK_05935 and BPFPEAIK_05937 and BPFPEAIK_05930 and BPFPEAIK_05931 and BPFPEAIK_05929)) Closed in the default model.

9. D-lactate dehydrogenase, EC 1.1.1.28
   (R)-lactate + NAD(1-) <=> hydron + NADH(2-) + pyruvate  (cytosol)
   Genes: (BPFPEAIK_05013 and BPFPEAIK_05014) and BPFPEAIK_05016

10. acetyl-CoA synthetase, EC 6.2.1.1
   acetate + ATP(4-) + coenzyme A(4-) => acetyl-CoA(4-) + adenosine 5'-monophosphate(2-) + diphosphate(3-)  (cytosol)
   Genes: BPFPEAIK_01411